One subsystem of Eubacterium eligens ATCC 27750 (cgj-tang/MAMBO_MCMC_run), a genome-scale metabolic model of Lachnospira eligens ATCC 27750: 6 reactions and 10 genes.
The model file names no subsystems; reactions are grouped by the subsystem or pathway that their identifiers have in BiGG, VMH, KEGG or MetaCyc, so a group may be only a fragment of its pathway.

1. glutamine synthetase, EC 6.3.1.2
   ATP + L-glutamate(1-) + Ammonium -> ADP + L-glutamine + H+ + phosphate  (cytosol)
   Genes: 515620.4.peg.1720 or 515620.4.peg.394

2. glutaminase, EC 3.5.1.2
   L-glutamine + H2O -> L-glutamate(1-) + Ammonium  (cytosol)
   Genes: g.1895.peg.857

3. Glutamate Decarboxylase, EC 4.1.1.15
   L-glutamate(1-) + H+ -> 4-Aminobutanoate + CO2  (cytosol)
   Genes: g.1895.peg.436

4. glutamate dehydrogenase (NADP), EC 1.4.1.4
   L-glutamate(1-) + H2O + NADP+ <-> 2-Oxoglutarate + H+ + NADPH + Ammonium  (cytosol)
   Genes: 515620.4.peg.1517

5. L-Glutamate:NADP+ oxidoreductase (transaminating), EC 1.4.1.13
   2 L-glutamate(1-) + NADP+ <-> 2-Oxoglutarate + L-glutamine + H+ + NADPH  (cytosol)
   Genes: (g.1895.peg.69 or g.1895.peg.220) and g.1895.peg.843

6. glutamate synthase (NADPH), EC 1.4.1.13
   2-Oxoglutarate + L-glutamine + H+ + NADPH -> 2 L-glutamate(1-) + NADP+  (cytosol)
   Genes: 515620.4.peg.1331 and 515620.4.peg.1332

Genes: 515620.4.peg.1720, 515620.4.peg.394, g.1895.peg.436, 515620.4.peg.1517, g.1895.peg.857, g.1895.peg.69, g.1895.peg.220, g.1895.peg.843, 515620.4.peg.1331, 515620.4.peg.1332

Subsystem: Glutamate metabolism